Pentose phosphate pathway in an organism or community that the file does not name
Subsystem of 946_or_mb1_mdr_rdr_dp_mb2_lib_bz_fix (JorgeAEP/JorgeEspejel_MasterThesis), a genome-scale metabolic model of an organism or community that the file does not name. It holds 15 reactions and 18 genes.
The model file names no subsystems; reactions are grouped by the subsystem or pathway that their identifiers have in BiGG, VMH, KEGG or MetaCyc, so a group may be only a fragment of its pathway.

reaction | equation | compartment | EC | gene rule | PMID
Glucose 6-phosphate dehydrogenase | D-Glucose 6-phosphate + NADP+ ⇌ 6-phospho-D-glucono-1,5-lactone + H+ + NADPH | cytosol | 1.1.1.363, 1.1.1.49 | DJGOON_02797 | -
6-phosphogluconolactonase | 6-phospho-D-glucono-1,5-lactone + H2O → 6-Phospho-D-gluconate + H+ | cytosol | 3.1.1.31 | DJGOON_03422 | -
6-phosphogluconate dehydratase | 6-Phospho-D-gluconate → 2-Dehydro-3-deoxy-D-gluconate 6-phosphate + H2O | cytosol | 4.2.1.12 | DJGOON_05004 or DJGOON_05505 | -
2-dehydro-3-deoxy-phosphogluconate aldolase | 2-Dehydro-3-deoxy-D-gluconate 6-phosphate → Glyceraldehyde 3-phosphate + Pyruvate | cytosol | 4.1.2.14, 4.1.2.55 | DJGOON_05504 | -
Transaldolase | Glyceraldehyde 3-phosphate + Sedoheptulose 7-phosphate ⇌ D-Erythrose 4-phosphate + D-Fructose 6-phosphate | cytosol | 2.2.1.2 | DJGOON_02803 or DJGOON_02815 | -
Sedoheptulose 1,7-bisphosphate D-glyceraldehyde-3-phosphate-lyase | Sedoheptulose 1,7-bisphosphate ⇌ Dihydroxyacetone phosphate + D-Erythrose 4-phosphate | cytosol | 4.1.2.13 | DJGOON_01587 | -
Transketolase | D-Erythrose 4-phosphate + D-Xylulose 5-phosphate ⇌ D-Fructose 6-phosphate + Glyceraldehyde 3-phosphate | cytosol | 2.2.1.1 | DJGOON_01748 or DJGOON_04726 | -
Transketolase | Alpha-D-Ribose 5-phosphate + D-Xylulose 5-phosphate ⇌ Glyceraldehyde 3-phosphate + Sedoheptulose 7-phosphate | cytosol | 2.2.1.1 | DJGOON_01748 or DJGOON_04726 | -
Phosphofructokinase (s7p) | ATP + Sedoheptulose 7-phosphate → ADP + H+ + Sedoheptulose 1,7-bisphosphate | cytosol | 2.7.1.11 | DJGOON_02247 | -
Phosphogluconate dehydrogenase | 6-Phospho-D-gluconate + NADP+ → CO2 + NADPH + D-Ribulose 5-phosphate | cytosol | 1.1.1.351, 1.1.1.44 | DJGOON_01636 or DJGOON_03398 | -
Ribulose 5-phosphate 3-epimerase | D-Ribulose 5-phosphate ⇌ D-Xylulose 5-phosphate | cytosol | 5.1.3.1 | DJGOON_02303 or DJGOON_04730 | -
Phosphoketolase (xylulose-5-phosphate utilizing) | Phosphate + D-Xylulose 5-phosphate → Acetyl phosphate + Glyceraldehyde 3-phosphate + H2O | cytosol | - | DJGOON_04532 | -
Ribose-5-phosphate isomerase | Alpha-D-Ribose 5-phosphate ⇌ D-Ribulose 5-phosphate | cytosol | 5.3.1.6 | DJGOON_03983 | -
Glucose 6 phosphate isomerase | D-Glucose 6-phosphate ⇌ Beta D glucose 6 phosphate | cytosol | 5.1.3.15, 5.3.1.9 | DJGOON_02804 | -
Beta-D-Glucose-6-phosphate NADP+ 1-oxoreductase | Beta D glucose 6 phosphate + NADP+ → 6-phospho-D-glucono-1,5-lactone + H+ + NADPH | cytosol | 1.1.1.363, 1.1.1.49 | DJGOON_02797 | -